EL (cumbof/muODE): Reactions with no subsystem (part 1 of 3)
Organism: an organism or community that the file does not name
435 reactions and 87 genes.

1. ATP phosphohydrolase (polar-amino-acid-importing), EC 3.6.3.21
   H2O [cytosol] + ATP [cytosol] + L-Glutamate [extracellular space] → H+ [cytosol] + ADP [cytosol] + Phosphate [cytosol] + L-Glutamate [cytosol]
   Genes: CP001726_1_1131 or CP001726_1_1132 or CP001726_1_1133 or CP001726_1_244 or CP001726_1_663
   MetaNetX MNXR100299

2. GLUt2
   L-Glutamate [extracellular space] + H+ [extracellular space] ⇌ H+ [cytosol] + L-Glutamate [cytosol]
   Genes: CP001726_1_151

3. Na+/glutamate symport
   L-Glutamate [extracellular space] + Na+ [extracellular space] ⇌ L-Glutamate [cytosol] + Na+ [cytosol]
   Genes: CP001726_1_151

4. Bacterial Gram-positive biomass reaction
   36.5027 H2O + 0.00443444 TPP + 41.3099 ATP + 0.00443444 NADP + 0.00443444 NAD + 0.0434227 UTP + 0.131708 L-Methionine + 0.00443444 S-Adenosyl-L-methionine + 0.00443444 CoA + 0.302882 L-Glutamate + 0.302882 L-Glutamine + 0.310489 L-Alanine + 0.00729445 Fe2+ + 0.00443444 Heme + 0.065235 GTP + 0.172124 L-Aspartate + 0.475006 Glycine + 0.37563 L-Lysine + 0.172124 L-Asparagine + 0.00443444 Riboflavin + 0.224427 L-Arginine + 0.0401912 CTP + 0.25153 L-Serine + 0.063239 L-Tryptophan + 0.204457 L-Phenylalanine + 0.128855 L-Tyrosine + 0.216819 L-Threonine + 0.0660919 L-Cysteine + 0.00443444 FAD + 0.00443444 Tetrahydrofolate + 0.00443444 10-Formyltetrahydrofolate + 0.403208 L-Leucine + 0.0142772 dATP + 0.00443444 Putrescine + 0.0950963 L-Histidine + 0.357086 L-Valine + 0.186864 L-Proline + 0.0277901 dGTP + 0.0142772 TTP + 0.313818 L-Isoleucine + 0.0277901 dCTP + 0.00189232 Bactoprenyl diphosphate + 0.00443444 Pyridoxal phosphate + 0.00729445 Mn2+ + 0.00729445 Zn2+ + 0.00729445 Co2+ + 0.00729445 fe3 + 0.00443444 ACP + 0.00729445 Ca2+ + 0.00729445 Cu2+ + 0.00729445 K+ + 0.00729445 Sulfate + 0.00443444 GSH + 0.00443444 Menaquinone 8 + 0.00443444 2-Demethylmenaquinone 8 + 0.00729445 Mg + 0.00729445 Cl- + 0.00443444 Spermidine + 0.00443444 5-Methyltetrahydrofolate + 0.00443444 Calomide + 0.00443444 Siroheme + 0.00868943 Phosphatidylglycerol dioctadecanoyl + 0.00868943 Stearoylcardiolipin (B. subtilis) + 0.00868943 Diisoheptadecanoylphosphatidylglycerol + 0.00868943 Isoheptadecanoylcardiolipin (B. subtilis) + 0.00868943 Dianteisoheptadecanoylphosphatidylglycerol + 0.00868943 Anteisoheptadecanoylcardiolipin (B. subtilis) + 0.00868943 phosphatidylethanolamine dioctadecanoyl + 0.00868943 Dianteisoheptadecanoylphosphatidylethanolamine + 0.00868943 Diisoheptadecanoylphosphatidylethanolamine + 0.00189232 tcam + 0.00189232 Peptidoglycan polymer (n subunits) + 0.00189232 glycerol teichoic acid (n=45), linked, unsubstituted + 0.00189232 glycerol teichoic acid (n=45), linked, D-ala substituted + 0.00189232 glycerol teichoic acid (n=45), linked, glucose substituted + 0.00189232 Stearoyllipoteichoic acid (n=24), linked, unsubstituted + 0.00189232 Isoheptadecanoyllipoteichoic acid (n=24), linked, unsubstituted + 0.00189232 Anteisoheptadecanoyllipoteichoic acid (n=24), linked, unsubstituted + 0.00189232 Stearoyllipoteichoic acid (n=24), linked, glucose substituted + 0.00189232 Isoheptadecanoyllipoteichoic acid (n=24), linked, glucose substituted + 0.00189232 Anteisoheptadecanoyllipoteichoic acid (n=24), linked, glucose substituted + 0.00189232 Stearoyllipoteichoic acid (n=24), linked, N-acetyl-D-glucosamine + 0.00189232 Isoheptadecanoyllipoteichoic acid (n=24), linked, N-acetyl-D-glucosamine + 0.00189232 Anteisoheptadecanoyllipoteichoic acid (n=24), linked, N-acetyl-D-glucosamine + 0.00189232 Stearoyllipoteichoic acid (n=24), linked, D-alanine substituted + 0.00189232 Isoheptadecanoyllipoteichoic acid (n=24), linked, D-alanine substituted + 0.00189232 Anteisoheptadecanoyllipoteichoic acid (n=24), linked, D-alanine substituted → 41.257 H+ + 41.257 ADP + 41.2497 Phosphate + 0.285899 PPi + 0.00443444 apo-ACP + 0.00443444 Dimethylbenzimidazole + 0.00443444 Cobinamide + 0.00756929 Peptidoglycan polymer (n-1 subunits) + Biomass  (cytosol)

5. Nicotinate-nucleotide:dimethylbenzimidazole phospho-D-ribosyltransferase, EC 2.4.2.21
   Nicotinate ribonucleotide + Dimethylbenzimidazole ⇌ H+ + Niacin + alpha-Ribazole 5'-phosphate  (cytosol)
   KEGG R04148; MetaNetX MNXR101979

6. alpha-ribazole 5-phosphate phosphatase, EC 3.1.3.73
   H2O + alpha-Ribazole 5'-phosphate → Phosphate + alpha-Ribazole  (cytosol)
   KEGG R04594; MetaNetX MNXR104116

7. Adenosylcobalamin 5'-phosphate synthase, EC 2.7.8.26
   alpha-Ribazole + Adenosylcobinamide-GDP ⇌ H+ + GMP + Calomide  (cytosol)
   KEGG R05223; MetaNetX MNXR95469

8. ATP:GMP phosphotransferase, EC 2.7.4.8
   H+ + ATP + GMP ⇌ ADP + GDP  (cytosol)
   KEGG R00332; MetaNetX MNXR100144

9. Guanosine 5'-monophosphate phosphohydrolase, EC 3.1.3.5
   H2O + GMP → Phosphate + Guanosine  (cytosol)
   KEGG R01227; MetaNetX MNXR100381

10. Guanosine ion-coupled transport
   H+ [extracellular space] + Guanosine [extracellular space] ⇌ H+ [cytosol] + Guanosine [cytosol]
   Genes: CP001726_1_2518

11. transport of guanosine [extraorganism-cytosol](secondary symport)
   H+ [extracellular space] + Guanosine [periplasm] ⇌ H+ [cytosol] + Guanosine [cytosol]
   Genes: CP001726_1_2518

12. ATP:cobinamide Cobeta-adenosyltransferase, EC 2.5.1.17
   ATP + Cobinamide ⇌ Triphosphate + Adenosyl cobinamide  (cytosol)

13. ATP:cob(I)yrinic acid-a,c-diamide Cobeta-adenosyltransferase, EC 2.5.1.17
   ATP + Cob(I)yrinate diamide ⇌ Triphosphate + Adenosyl cobyrinate diamide  (cytosol)

14. Adenosyl cobinamide kinase, EC 2.7.1.156
   ATP + Adenosyl cobinamide → H+ + ADP + Adenosyl cobinamide phosphate  (cytosol)
   KEGG R05221; MetaNetX MNXR95465

15. Adenosyl cobinamide phosphate guanyltransferase, EC 2.7.7.62
   GTP + Adenosyl cobinamide phosphate ⇌ PPi + Adenosylcobinamide-GDP  (cytosol)
   KEGG R05222; MetaNetX MNXR95216

16. CoA:apo-[acyl-carrier-protein] pantetheinephosphotransferase, EC 2.7.8.7
   CoA + apo-ACP ⇌ H+ + ACP + Adenosine 3-5-bisphosphate  (cytosol)

17. Adenosine 3',5'-bisphosphate 3'-phosphohydrolase, EC 3.1.3.7
   H2O + Adenosine 3-5-bisphosphate → Phosphate + AMP  (cytosol)
   KEGG R00188; MetaNetX MNXR96321

18. Teichoic acid (unsubstituted) export, EC 7.5.2.4
   Peptidoglycan polymer (n-1 subunits) + Prenol-45n teichoic acid ⇌ H+ + Undecaprenylphosphate + glycerol teichoic acid (n=45), linked, unsubstituted  (cytosol)

19. UDP-N-acetyl-D-glucosamine:undecaprenyl-phosphate N-acetyl-D-glucosamine phosphotransferase, EC 2.7.8.33
   UDP-N-acetylglucosamine + Undecaprenylphosphate ⇌ UMP + Undecaprenyl diphospho N-acetyl-glucosamine  (cytosol)

20. TECA4S
   H2O + 30 UDP-glucose + 30 UDP-N-acetyl-D-galactosamine ⇌ 30 H+ + 30 UDP + 30 UMP + tcam  (cytosol)

21. Uridine 5'-monophosphate phosphohydrolase, EC 3.1.3.5
   H2O + UMP → Phosphate + Uridine  (cytosol)
   KEGG R00963; MetaNetX MNXR102032

22. UDP-N-acetyl-D-mannosamine:N-acetyl-beta-D-glucosaminyldiphosphoundecaprenol beta-1,4-N-acetylmannosaminyltransferase, EC 2.4.1.187
   UDP-N-acetyl-D-mannosamine + Undecaprenyl diphospho N-acetyl-glucosamine ⇌ UDP + N-Acetyl-beta-D-mannosaminyl-1,4-N-acetyl-D- glucosaminyldiphosphoundecaprenol  (cytosol)
   MetaNetX MNXR109685

23. CDP-glycerol:poly(glycerophosphate) glycerophosphotransferase, EC 2.7.8.12
   45 CDPglycerol + N-Acetyl-beta-D-mannosaminyl-1,4-N-acetyl-D- glucosaminyldiphosphoundecaprenol ⇌ 45 H+ + 45 CMP + Prenol-45n teichoic acid  (cytosol)

24. D-alanine-poly(phosphoribitol) ligase, EC 6.1.1.13
   45 ATP + 45 D-Alanine + Prenol-45n teichoic acid → 90 H+ + 45 AMP + 45 PPi + Prenol-45n teichoic acid-alanine substituted  (cytosol)

25. Teichoic acid (D-alanine substituted) export, EC 7.5.2.4
   Peptidoglycan polymer (n-1 subunits) + Prenol-45n teichoic acid-alanine substituted ⇌ H+ + Undecaprenylphosphate + glycerol teichoic acid (n=45), linked, D-ala substituted  (cytosol)

26. Teichoic acid (glucose substituted) export, EC 7.5.2.4
   Peptidoglycan polymer (n-1 subunits) + Prenol-45n teichoic acid-glucose substituted ⇌ H+ + Undecaprenylphosphate + glycerol teichoic acid (n=45), linked, glucose substituted  (cytosol)

27. Poly(glycerol-phosphate) alpha-glucosyltransferase, EC 2.4.1.52
   45 UDP-glucose + Prenol-45n teichoic acid ⇌ 45 UDP + Prenol-45n teichoic acid-glucose substituted  (cytosol)

28. Peptidoglycan subunit synthesis
   Undecaprenyl-diphospho-N-acetylmuramoyl--N-acetylglucosamine-L-ala-D-glu-meso-2-6-diaminopimeloyl-D-ala-D-ala + Peptidoglycan polymer (n-1 subunits) ⇌ Bactoprenyl diphosphate + Peptidoglycan polymer (n subunits)  (cytosol)

29. L-Glutamate:L-cysteine gamma-ligase (ADP-forming), EC 6.3.2.2
   ATP + L-Glutamate + L-Cysteine → H+ + ADP + Phosphate + gamma-Glutamylcysteine  (cytosol)
   KEGG R00894; MetaNetX MNXR100074

30. gamma-L-Glutamyl-L-cysteine:glycine ligase (ADP-forming), EC 6.3.2.3
   ATP + Glycine + gamma-Glutamylcysteine → H+ + ADP + Phosphate + GSH  (cytosol)
   KEGG R00497; MetaNetX MNXR100450

31. L-2-Aminoadipate:2-oxoglutarate aminotransferase, EC 2.6.1.39
   2-Oxoglutarate + L-2-Aminoadipate ⇌ L-Glutamate + 2-Oxoadipate  (cytosol)
   KEGG R01939; MetaNetX MNXR95160

32. beta-alanine:2-oxoglutarate aminotransferase, EC 2.6.1.19
   2-Oxoglutarate + beta-Alanine ⇌ L-Glutamate + 3-Oxopropanoate  (cytosol)
   KEGG R00908; MetaNetX MNXR95862

33. 4-Aminobutanoate:2-oxoglutarate aminotransferase, EC 2.6.1.19
   2-Oxoglutarate + GABA ⇌ L-Glutamate + 4-Oxobutanoate  (cytosol)
   KEGG R01648; MetaNetX MNXR95186

34. succinate-semialdehyde:NADP+ oxidoreductase (CoA-acylating), EC 1.2.1.76
   H+ + NADPH + Succinyl-CoA ⇌ NADP + CoA + 4-Oxobutanoate  (cytosol)

35. 3-hydroxypropanoate:NAD+ oxidoreductase, EC 1.1.1.59
   NAD + Hydracrylic acid ⇌ H+ + NADH + 3-Oxopropanoate  (cytosol)
   KEGG R01608; MetaNetX MNXR94902

36. rxn04782, EC 4.2.1.155
   H+ + 3-Oxopropanoate → CO2 + Acetaldehyde  (cytosol)
   KEGG R06973; MetaNetX MNXR110693

37. acetaldehyde transport via diffusion (extracellular to periplasm)
   Acetaldehyde [cytosol] ⇌ Acetaldehyde [extracellular space]

38. rxn00544, EC 4.1.1.1
   TPP + Acetaldehyde ⇌ 2-Hydroxyethyl-ThPP  (cytosol)
   KEGG R00755; MetaNetX MNXR102421

39. 5-deoxyribulose-1-phosphate aldolase
   5-deoxy-D-ribulose-1-phosphate-c0 ⇌ Acetaldehyde + Glycerone-phosphate  (cytosol)

40. glycerone phosphate:iminosuccinate alkyltransferase (cyclizing), EC 2.5.1.72
   Glycerone-phosphate + Iminoaspartate → 2 H2O + Phosphate + Quinolinate  (cytosol)
   KEGG R04292; MetaNetX MNXR103400

41. Nicotinate-nucleotide:pyrophosphate phosphoribosyltransferase (carboxylating), EC 2.4.2.19
   H+ + PRPP + Quinolinate → CO2 + PPi + Nicotinate ribonucleotide  (cytosol)
   KEGG R03348; MetaNetX MNXR101980

42. ATP:nicotinamide-nucleotide adenylyltransferase, EC 2.7.7.18
   ATP + Nicotinate ribonucleotide ⇌ PPi + Deamido-NAD  (cytosol)
   KEGG R03005; MetaNetX MNXR101978

43. deamido-NAD+:ammonia ligase (AMP-forming), EC 6.3.1.5
   NH3 + ATP + Deamido-NAD → 2 H+ + NAD + AMP + PPi  (cytosol)
   KEGG R00189; MetaNetX MNXR101897

44. Nicotinate D-ribonucleotide phosphohydrolase, EC 3.1.3.5
   H2O + Nicotinate ribonucleotide → Phosphate + Nicotinate D-ribonucleoside  (cytosol)
   KEGG R03346; MetaNetX MNXR102027

45. ABC-type manganese permease complex, EC 3.6.3.35, 3.A.1.15.-, 7.2.2.c
   H2O [cytosol] + ATP [cytosol] + Mn2+ [extracellular space] → H+ [cytosol] + ADP [cytosol] + Phosphate [cytosol] + Mn2+ [cytosol]
   Genes: CP001726_1_1180 or CP001726_1_1396

46. manganese transport in via proton antiport, EC 2.A.55.-.-
   2 H+ [cytosol] + Mn2+ [extracellular space] ⇌ Mn2+ [cytosol] + 2 H+ [extracellular space]

47. ATP phosphohydrolase (polar-amino-acid-importing), EC 3.6.3.21
   H2O [cytosol] + ATP [cytosol] + L-Aspartate [extracellular space] → H+ [cytosol] + ADP [cytosol] + Phosphate [cytosol] + L-Aspartate [cytosol]
   Genes: CP001726_1_1131 or CP001726_1_1132 or CP001726_1_1133 or CP001726_1_244 or CP001726_1_663
   MetaNetX MNXR96103

48. Aspartate-H+ symport
   L-Aspartate [extracellular space] + H+ [extracellular space] ⇌ H+ [cytosol] + L-Aspartate [cytosol]
   Genes: CP001726_1_1471

49. L-aspartate:NADP+ oxidoreductase (deaminating), EC 1.4.1.21
   NADP + L-Aspartate → 2 H+ + NADPH + Iminoaspartate  (cytosol)
   KEGG R07407; MetaNetX MNXR96090

50. choline transport via ABC system
   H2O [cytosol] + ATP [cytosol] + Choline [extracellular space] → H+ [cytosol] + ADP [cytosol] + Phosphate [cytosol] + Choline [cytosol]
   Genes: CP001726_1_84

51. nonpolar-amino-acid-transporting ATPase, EC 3.6.3.22
   H2O [cytosol] + ATP [cytosol] + L-Proline [extracellular space] → H+ [cytosol] + ADP [cytosol] + Phosphate [cytosol] + L-Proline [cytosol]
   MetaNetX MNXR103210

52. Na+/Proline-L symporter
   L-Proline [extracellular space] + Na+ [extracellular space] ⇌ L-Proline [cytosol] + Na+ [cytosol]
   Genes: CP001726_1_1156 or CP001726_1_1157 or CP001726_1_149 or CP001726_1_2132
   MetaNetX MNXR103197

53. L-proline transport in via proton symport
   L-Proline [extracellular space] + H+ [extracellular space] ⇌ H+ [cytosol] + L-Proline [cytosol]
   Genes: CP001726_1_1156 or CP001726_1_1157 or CP001726_1_149 or CP001726_1_2132
   MetaNetX MNXR103211

54. transport of l-proline [extraorganism-cytosol](secondary symport)
   H+ [extracellular space] + L-Proline [periplasm] ⇌ H+ [cytosol] + L-Proline [cytosol]
   Genes: CP001726_1_1156 or CP001726_1_1157 or CP001726_1_149 or CP001726_1_2132

55. nonpolar-amino-acid-transporting ATPase, EC 3.6.3.22
   H2O [cytosol] + ATP [cytosol] + L-Valine [extracellular space] → H+ [cytosol] + ADP [cytosol] + Phosphate [cytosol] + L-Valine [cytosol]
   Genes: CP001726_1_1131 or CP001726_1_244 or CP001726_1_663
   MetaNetX MNXR105187

56. L-valine transport in via sodium symport
   L-Valine [extracellular space] + Na+ [extracellular space] ⇌ L-Valine [cytosol] + Na+ [cytosol]
   Genes: CP001726_1_1447
   MetaNetX MNXR105189

57. L-valine transport in via proton symport
   L-Valine [extracellular space] + H+ [extracellular space] ⇌ H+ [cytosol] + L-Valine [cytosol]
   Genes: CP001726_1_1447

58. ATP phosphohydrolase (polar-amino-acid-importing), EC 3.6.3.21
   H2O [cytosol] + ATP [cytosol] + L-Threonine [extracellular space] → H+ [cytosol] + ADP [cytosol] + Phosphate [cytosol] + L-Threonine [cytosol]
   Genes: CP001726_1_1131 or CP001726_1_244 or CP001726_1_663

59. thiamine transport via ABC system, EC 7.6.2.p
   H2O [cytosol] + ATP [cytosol] + Thiamin [extracellular space] → H+ [cytosol] + ADP [cytosol] + Phosphate [cytosol] + Thiamin [cytosol]
   MetaNetX MNXR104827

60. ATP:thiamine diphosphotransferase, EC 2.7.6.2
   ATP + Thiamin → H+ + TPP + AMP  (cytosol)
   KEGG R00619; MetaNetX MNXR104886

61. Thiamine transporter
   Thiamin [extracellular space] + H+ [extracellular space] ⇌ H+ [cytosol] + Thiamin [cytosol]

62. ferrichrome transport via ABC system
   H2O [cytosol] + ATP [cytosol] + Ferrichrome [extracellular space] → H+ [cytosol] + ADP [cytosol] + Phosphate [cytosol] + Ferrichrome [cytosol]
   MetaNetX MNXR99535

63. Crotono-betaine ABC transport
   H2O [cytosol] + ATP [cytosol] + crotonobetaine [extracellular space] → H+ [cytosol] + ADP [cytosol] + Phosphate [cytosol] + crotonobetaine [cytosol]
   Genes: CP001726_1_1828

64. cronobetaine outward transport (H+ antiport)
   crotonobetaine [extracellular space] + H+ [extracellular space] ⇌ H+ [cytosol] + crotonobetaine [cytosol]
   Genes: CP001726_1_1828

65. ATP phosphohydrolase (ferric-ion-transporting), EC 3.6.3.30, 7.2.2.e
   H2O [cytosol] + ATP [cytosol] + fe3 [extracellular space] → H+ [cytosol] + ADP [cytosol] + Phosphate [cytosol] + fe3 [cytosol]
   Genes: CP001726_1_145 or CP001726_1_1541 or CP001726_1_1550 or CP001726_1_1572 or CP001726_1_569 or CP001726_1_699
   MetaNetX MNXR99525

66. Ferrocytochrome-c:Fe3+ oxidoreductase, EC 1.9.99.1
   fe3 + Cytochrome c2+ → Fe2+ + Cytochrome c3+  (cytosol)

67. cytochrome-c reductase (menaquinol 7: 3 protons), EC 7.1.1.8
   H+ [cytosol] + 2 Cytochrome c3+ [cytosol] + mql7 [cytosol] ⇌ 3 H+ [extracellular space] + 2 Cytochrome c2+ [cytosol] + Menaquinone 7 [cytosol]

68. NADH dehydrogenase (menaquinone-7 & 4 protons), EC 7.1.1.2
   5 H+ [cytosol] + NADH [cytosol] + Menaquinone 7 [cytosol] → NAD [cytosol] + 4 H+ [extracellular space] + mql7 [cytosol]

69. Transport of Fe2+
   H+ [extracellular space] + Fe2+ [extracellular space] ⇌ H+ [cytosol] + Fe2+ [cytosol]
   MetaNetX MNXR99501

70. sirohydrochlorin ferrochelatase
   Fe2+ + Sirohydrochlorin ⇌ 2 H+ + Siroheme  (cytosol)

71. Fe(II):oxygen oxidoreductase, EC 1.16.3.1
   4 H+ + O2 + 4 Fe2+ → 2 H2O + 4 fe3  (cytosol)
   KEGG R00078; MetaNetX MNXR99561

72. Uracil permease, EC 2.A.40.-.-
   H+ [extracellular space] + Uracil [extracellular space] ⇌ H+ [cytosol] + Uracil [cytosol]
   Genes: CP001726_1_2323
   MetaNetX MNXR105148

73. transport of uracil [extraorganism-cytosol](secondary symport)
   H+ [extracellular space] + Uracil [periplasm] ⇌ H+ [cytosol] + Uracil [cytosol]
   Genes: CP001726_1_2323

74. 5,6-Dihydrouracil:NADP+ oxidoreductase, EC 1.3.1.2
   NADP + Hydrouracil ⇌ H+ + NADPH + Uracil  (cytosol)
   KEGG R00978; MetaNetX MNXR97814

75. phosphate Na+ symporter
   Phosphate [extracellular space] + 2 Na+ [extracellular space] ⇌ Phosphate [cytosol] + 2 Na+ [cytosol]

76. Transport of citrate, extracellular, EC 2.A.1.6.-
   3 H+ [extracellular space] + Citrate [extracellular space] ⇌ 3 H+ [cytosol] + Citrate [cytosol]
   Genes: CP001726_1_149 or CP001726_1_355

77. transport of citrate [extraorganism-cytosol](secondary symport)
   H+ [extracellular space] + Citrate [periplasm] ⇌ H+ [cytosol] + Citrate [cytosol]
   Genes: CP001726_1_149 or CP001726_1_355

78. Alanine-Sodium symporter
   Na+ [extracellular space] + L-Alanine [extracellular space] ⇌ L-Alanine [cytosol] + Na+ [cytosol]
   Genes: CP001726_1_1074 or CP001726_1_110 or CP001726_1_1789
   MetaNetX MNXR95692

79. L-alanine transport in via proton symport
   H+ [extracellular space] + L-Alanine [extracellular space] ⇌ H+ [cytosol] + L-Alanine [cytosol]
   Genes: CP001726_1_1074 or CP001726_1_110 or CP001726_1_1789
   MetaNetX MNXR95704

80. rxn00281, EC 2.3.1.-
   Acetyl-CoA + L-Alanine ⇌ CoA + 2-Amino-4-oxopentanoate  (cytosol)

81. D-threo-2,4-diaminopentanoate:NAD+ oxidoreductase (deaminating), EC 1.4.1.12
   H2O + NAD + 2,4-Diaminopentanoate ⇌ H+ + NH3 + NADH + 2-Amino-4-oxopentanoate  (cytosol)
   KEGG R04200; MetaNetX MNXR108729

82. Biotin ABC transporter
   H2O [cytosol] + ATP [cytosol] + BIOT [extracellular space] → H+ [cytosol] + ADP [cytosol] + Phosphate [cytosol] + BIOT [cytosol]

83. Pantothenate reversible transport via proton symport
   H+ [extracellular space] + PAN [extracellular space] ⇌ H+ [cytosol] + PAN [cytosol]
   Genes: CP001726_1_1897

84. Pantothenate sodium symporter (periplasm)
   Na+ [extracellular space] + PAN [extracellular space] ⇌ PAN [cytosol] + Na+ [cytosol]
   Genes: CP001726_1_1897
   MetaNetX MNXR103054

85. Inorganic phosphate transporter, EC 2.A.20.-.-
   Phosphate [extracellular space] + 2 H+ [extracellular space] ⇌ 2 H+ [cytosol] + Phosphate [cytosol]
   MetaNetX MNXR102872

86. Ammonia transport via diffusion
   NH3 [extracellular space] ⇌ NH3 [cytosol]
   Genes: CP001726_1_2522
   MetaNetX MNXR101950

87. acetate reversible transport via proton symport, EC 2.A.1.13.-
   H+ [extracellular space] + Acetate [extracellular space] ⇌ H+ [cytosol] + Acetate [cytosol]
   Genes: CP001726_1_149
   MetaNetX MNXR95429

88. Na+/Acetate symport (periplasm)
   Na+ [extracellular space] + Acetate [extracellular space] ⇌ Acetate [cytosol] + Na+ [cytosol]
   Genes: CP001726_1_149

89. diphosphate:acetate phosphotransferase, EC 2.7.2.12
   PPi + Acetate ⇌ Phosphate + Acetylphosphate  (cytosol)
   KEGG R00320; MetaNetX MNXR106471

90. Transport of a-ketoglutarate, extracellular, EC 2.A.1.6.-
   2 H+ [extracellular space] + 2-Oxoglutarate [extracellular space] ⇌ 2 H+ [cytosol] + 2-Oxoglutarate [cytosol]
   Genes: CP001726_1_149 or CP001726_1_355
   MetaNetX MNXR95661

91. acetyl-CoA:2-oxoglutarate C-acetyltransferase (thioester-hydrolysing, carboxymethyl forming), EC 2.3.3.14
   H+ + CoA + Homocitrate ⇌ H2O + Acetyl-CoA + 2-Oxoglutarate  (cytosol)
   MetaNetX MNXR106445

92. Acetyl-CoA:acetyl-CoA C-acetyltransferase, EC 2.3.1.9
   2 Acetyl-CoA ⇌ CoA + Acetoacetyl-CoA  (cytosol)
   KEGG R00238; MetaNetX MNXR95194

93. acetyl-CoA:acetoacetyl-CoA C-acetyltransferase (thioester-hydrolysing, carboxymethyl-forming), EC 2.3.3.10, 4.1.3.5
   H2O + Acetyl-CoA + Acetoacetyl-CoA → H+ + CoA + HMG-CoA  (cytosol)
   KEGG R01978; MetaNetX MNXR107257

94. (R)-Mevalonate:NAD+ oxidoreductase (CoA-acetylating), EC 1.1.1.88
   2 H+ + 2 NADH + HMG-CoA → 2 NAD + CoA + Mevalonic acid  (cytosol)
   KEGG R02081; MetaNetX MNXR107303

95. ATP:(R)-mevalonate 5-phosphotransferase, EC 2.7.1.36
   ATP + Mevalonic acid → H+ + ADP + 5-phosphomevalonate  (cytosol)
   KEGG R02245; MetaNetX MNXR101495

96. phosphomevalonate dehydratase
   5-phosphomevalonate → H2O + trans-anhydromevalonate 5-phosphate-c0  (cytosol)

97. anhydromevalonate phosphate decarboxylase, EC 4.1.1.33
   H+ + trans-anhydromevalonate 5-phosphate-c0 → CO2 + Isopentenyl phosphate  (cytosol)

98. isopentenyl phosphate kinase, EC 2.7.4.26
   H+ + ATP + Isopentenyl phosphate ⇌ ADP + Isopentenyldiphosphate  (cytosol)

99. Isopentenyl-diphosphate delta3-delta2-isomerase, EC 5.3.3.2
   Isopentenyldiphosphate ⇌ DMAPP  (cytosol)
   KEGG R01123; MetaNetX MNXR100796

100. Dimethylallyl-diphosphate:isopentenyl-diphosphate, EC 2.5.1.1
   Isopentenyldiphosphate + DMAPP ⇌ H+ + PPi + Geranyldiphosphate  (cytosol)
   KEGG R01658; MetaNetX MNXR97512

101. Geranyl-diphosphate:isopentenyl-diphosphate geranyltrans-transferase, EC 2.5.1.10
   Isopentenyldiphosphate + Geranyldiphosphate → H+ + PPi + Farnesyldiphosphate  (cytosol)
   KEGG R02003; MetaNetX MNXR99634

102. (2E,6E)-farnesyl-diphosphate:isopentenyl-diphosphate farnesyltranstransferase (adding 5 isopentenyl units), EC 2.5.1.90
   5 Isopentenyldiphosphate + Farnesyldiphosphate → 5 H+ + 5 PPi + Farnesylfarnesylgeraniol  (cytosol)
   KEGG R09248; MetaNetX MNXR102153

103. 1,4-dihydroxy-2-naphthoate octaprenyltransferase, EC 2.5.1.74
   1-4-Dihydroxy-2-naphthoate + Farnesylfarnesylgeraniol → CO2 + PPi + 2-Demethylmenaquinol 8  (cytosol)

104. S-adenosylmethione:2-demthylmenaquinole methyltransferase (menaquinone 8), EC 2.1.1.163
   S-Adenosyl-L-methionine + 2-Demethylmenaquinol 8 → H+ + S-Adenosyl-homocysteine + Menaquinol 8  (cytosol)

105. protoporphyrinogen oxidase anaerobic
   3 Menaquinone 8 + ProtoporphyrinogenIX ⇌ Protoporphyrin + 3 Menaquinol 8  (cytosol)

106. DsrC-trisufide reductase
   2 Menaquinol 8 + [DsrC]-trisulfide-c0 → 2 H+ + H2S + 2 Menaquinone 8 + [DsrC]-dithiol-c0  (cytosol)

107. h2s transport (periplasm)
   H+ [cytosol] + H2S [cytosol] ⇌ H+ [extracellular space] + H2S [extracellular space]
   MetaNetX MNXR100494

108. NADH dehydrogenase (menaquinone-8 & 2 protons), EC 7.1.1.2
   3 H+ [cytosol] + NADH [cytosol] + Menaquinone 8 [cytosol] → NAD [cytosol] + 2 H+ [extracellular space] + Menaquinol 8 [cytosol]

109. dissimilatory sufite reductase
   3 H+ + NADH + Sulfite + [DsrC]-dithiol-c0 → 3 H2O + NAD + [DsrC]-trisulfide-c0  (cytosol)

110. Farnesyl-diphosphate:farnesyl-diphosphate farnesyltransferase, EC 2.5.1.21
   2 Farnesyldiphosphate → H+ + PPi + Presqualene diphosphate  (cytosol)
   KEGG R00702; MetaNetX MNXR103264

111. (S)-3-Hydroxy-3-methylglutaryl-CoA hydro-lyase (trans-3-methylglutaconyl-CoA-forming), EC 4.2.1.18
   HMG-CoA ⇌ H2O + 3-Methylglutaconyl-CoA  (cytosol)
   KEGG R02085; MetaNetX MNXR107307

112. acetyl-CoA:propanoyl-CoA 2-C-acetyltransferase, EC 2.3.1.16, 2.3.1.9
   Acetyl-CoA + Propionyl-CoA ⇌ CoA + 2-Methylacetoacetyl-CoA  (cytosol)
   KEGG R00927; MetaNetX MNXR95195

113. (2S,3S)-3-hydroxy-2-methylbutanoyl-CoA:NAD+ oxidoreductase, EC 1.1.1.178
   NAD + 2-methyl-3-hydroxy-butyryl-CoA ⇌ H+ + NADH + 2-Methylacetoacetyl-CoA  (cytosol)
   KEGG R04203; MetaNetX MNXR100550

114. butanoyl-CoA:acetyl-CoA C-butanoyltransferase, EC 2.3.1.16, 2.3.1.9
   Acetyl-CoA + Butyryl-CoA ⇌ CoA + 3-Oxohexanoyl-CoA  (cytosol)
   KEGG R01177; MetaNetX MNXR95196

115. (S)-Hydroxyhexanoyl-CoA:NAD+ oxidoreductase, EC 1.1.1.211, 1.1.1.35
   NAD + (S)-Hydroxyhexanoyl-CoA ⇌ H+ + NADH + 3-Oxohexanoyl-CoA  (cytosol)
   KEGG R04748; MetaNetX MNXR100543

116. Octanoyl-CoA:acetyl-CoA C-acyltransferase, EC 2.3.1.16
   Acetyl-CoA + Octanoyl-CoA ⇌ CoA + 3-Oxodecanoyl-CoA  (cytosol)
   KEGG R03778; MetaNetX MNXR95198

117. (S)-Hydroxydecanoyl-CoA:NAD+ oxidoreductase, EC 1.1.1.211, 1.1.1.35
   NAD + (S)-Hydroxydecanoyl-CoA ⇌ H+ + NADH + 3-Oxodecanoyl-CoA  (cytosol)
   KEGG R04743; MetaNetX MNXR100545

118. myristoyl-CoA:acetylCoA C-myristoyltransferase, EC 2.3.1.155, 2.3.1.16
   Acetyl-CoA + Myristoyl-CoA ⇌ CoA + 3-Oxopalmitoyl-CoA  (cytosol)
   KEGG R03991; MetaNetX MNXR95203

119. (S)-3-Hydroxyhexadecanoyl-CoA:NAD+ oxidoreductase, EC 1.1.1.211, 1.1.1.35
   NAD + (S)-3-Hydroxyhexadecanoyl-CoA ⇌ H+ + NADH + 3-Oxopalmitoyl-CoA  (cytosol)
   KEGG R04737; MetaNetX MNXR100548

120. Decanoyl-CoA:acetyl-CoA C-acyltransferase, EC 2.3.1.16
   Acetyl-CoA + Decanoyl-CoA ⇌ CoA + 3-Oxododecanoyl-CoA  (cytosol)
   KEGG R04742; MetaNetX MNXR95200

121. (S)-3-Hydroxydodecanoyl-CoA:NAD+ oxidoreductase, EC 1.1.1.211, 1.1.1.35
   NAD + (S)-3-Hydroxydodecanoyl-CoA ⇌ H+ + NADH + 3-Oxododecanoyl-CoA  (cytosol)
   KEGG R04741; MetaNetX MNXR100546

122. Hexanoyl-CoA:acetyl-CoA C-acyltransferase, EC 2.3.1.16
   Acetyl-CoA + Hexanoyl-CoA ⇌ CoA + 3-Oxooctanoyl-CoA  (cytosol)
   KEGG R04747; MetaNetX MNXR109092

123. (S)-Hydroxyoctanoyl-CoA:NAD+ oxidoreductase, EC 1.1.1.211, 1.1.1.35
   NAD + (S)-Hydroxyoctanoyl-CoA ⇌ H+ + NADH + 3-Oxooctanoyl-CoA  (cytosol)
   KEGG R04745; MetaNetX MNXR100544

124. Lauroyl-CoA:acetyl-CoA C-acyltransferase, EC 2.3.1.16
   Acetyl-CoA + Lauroyl-CoA ⇌ CoA + 3-Oxotetradecanoyl-CoA  (cytosol)
   KEGG R03858; MetaNetX MNXR95201

125. (S)-3-Hydroxytetradecanoyl-CoA:NAD+ oxidoreductase, EC 1.1.1.211, 1.1.1.35
   H+ + NADH + 3-Oxotetradecanoyl-CoA → NAD + (S)-3-Hydroxytetradecanoyl-CoA  (cytosol)
   KEGG R04739; MetaNetX MNXR100547

126. putrescine:2-oxoglutarate aminotransferase, EC 2.6.1.82
   2-Oxoglutarate + Putrescine → L-Glutamate + 4-Aminobutanal  (cytosol)
   KEGG R01155; MetaNetX MNXR103337

127. rxn05118, EC 2.6.1.82
   4-Aminobutanal ⇌ H2O + 1-Pyrroline  (cytosol)
   KEGG R07408; MetaNetX MNXR103470

128. Taurine:2-oxoglutarate aminotransferase, EC 2.6.1.55
   2-Oxoglutarate + Taurine → L-Glutamate + Sulfoacetaldehyde  (cytosol)
   KEGG R01684; MetaNetX MNXR107118

129. iron (II) transport via ABC system
   H2O [cytosol] + ATP [cytosol] + Fe2+ [extracellular space] → H+ [cytosol] + ADP [cytosol] + Phosphate [cytosol] + Fe2+ [cytosol]
   Genes: CP001726_1_145 or CP001726_1_1541 or CP001726_1_1550 or CP001726_1_1572 or CP001726_1_569 or CP001726_1_699

130. Proline-specific permease
   H+ [extracellular space] + GABA [extracellular space] ⇌ H+ [cytosol] + GABA [cytosol]
   Genes: CP001726_1_151
   MetaNetX MNXR94994

131. transport of 4-aminobutyrate [extraorganism-cytosol](secondary symport)
   H+ [extracellular space] + GABA [periplasm] ⇌ H+ [cytosol] + GABA [cytosol]
   Genes: CP001726_1_151

132. glycine transport in/out via proton symport, EC 2.A.3.1.-
   H+ [extracellular space] + Glycine [extracellular space] ⇌ H+ [cytosol] + Glycine [cytosol]
   Genes: CP001726_1_1074 or CP001726_1_110 or CP001726_1_1157
   MetaNetX MNXR100368

133. glycine transport in via sodium symport (periplasm)
   Na+ [extracellular space] + Glycine [extracellular space] ⇌ Glycine [cytosol] + Na+ [cytosol]
   Genes: CP001726_1_1074 or CP001726_1_110 or CP001726_1_1157

134. potassium irreversible transport via proton symporter, EC 2.A.37.-.-
   H+ [cytosol] + K+ [extracellular space] ⇌ H+ [extracellular space] + K+ [cytosol]
   Genes: CP001726_1_1157 or CP001726_1_1939 or CP001726_1_2741 or CP001726_1_2769 or CP001726_1_2974
   MetaNetX MNXR100951

135. Na(+)-transporting ATPase, EC 3.6.3.7, 7.2.2.1, 7.2.2.3
   H2O [cytosol] + ATP [cytosol] + Na+ [cytosol] → H+ [cytosol] + ADP [cytosol] + Phosphate [cytosol] + Na+ [extracellular space]
   Genes: CP001726_1_1042 or CP001726_1_1044 or CP001726_1_1396 or CP001726_1_1801 or CP001726_1_2538
   MetaNetX MNXR101802